iCW773_fyc (ziyuanzu/PYF): Transport, Outer Membrane
Organism: Corynebacterium glutamicum ATCC 13032
6 reactions and 3 genes.
The model file names no subsystems; reactions are grouped by the subsystem or pathway that their identifiers have in BiGG, VMH, KEGG or MetaCyc, so a group may be only a fragment of its pathway.

- Cu+ [cytosol] + H+ [extracellular space] → Cu+ [extracellular space] + H+ [cytosol]. copper transport out via proton antiport, encoded by cg3281 or cg0771.
- Deoxyadenosine [cytosol] → Deoxyadenosine [extracellular space]. deoxyadenosine transport via diffusion, no gene assigned.
- Deoxycytidine [cytosol] → Deoxycytidine [extracellular space]. deoxycytidine transport via diffusion, no gene assigned.
- Deoxyuridine [extracellular space] ⇌ Deoxyuridine [cytosol]. deoxyuridine transport via diffusion, no gene assigned.
- ferric 2,3_Dihydroxybenzoylserine [cytosol] + H+ [extracellular space] → ferric 2,3_Dihydroxybenzoylserine [extracellular space] + H+ [cytosol]. ferric 2,3_Dihydroxybenzoylserine transport via ton system (extracellular), encoded by cg0089. Closed in the default model.
- Protoheme [cytosol] → Protoheme [extracellular space]. protoheme transport irreversible out via diffusion, no gene assigned.